AGORA2 Escherichia coli 53638, a genome-scale metabolic model of Escherichia coli 53638: subsystems with one or two reactions

Zeatin biosynthesis
- ATP + Dimethylallyl diphosphate + H+ ⇌ Isopentenyladenosine-5-triphosphate + Diphosphate in the cytosol. 2-Isopentenyl-diphosphate:ATP delta2-isopentenyltransferase, encoded by WP_000764731.1 or EC53638_RS13465.
- ADP + Dimethylallyl diphosphate + H+ ⇌ Isopnetenyladenosine-5-diphosphate + Diphosphate in the cytosol. 2-Isopentenyl-diphosphate:ADP delta2-isopentenyltransferase, encoded by EC53638_RS13465 or WP_000764731.1.

Toluene degradation
- (Hydroxymethylphenyl)succinyl-CoA + NAD+ ⇌ Benzoylsuccinyl-CoA + H+ + NADH in the cytosol. (3S)-3-Hydroxyacyl-CoA:NAD+ oxidoreductase, encoded by EC53638_RS09895 or EC53638_RS18040.
- 4-Methylmuconolactone ⇌ 3-Methylmuconolactone in the cytosol. 4-Carboxymethyl-4-methylbut-2-en-1,4-olide methylmutase, encoded by WP_001295318.1.

Carbon fixation pathways in prokaryotes
- 3-hydroxypropanoyl-CoA(4-) ⇌ H2O + acryloyl-CoA(4-) in the cytosol. 3-Hydroxypropionyl-CoA hydro-lyase, encoded by (EC53638_RS09895 or EC53638_RS18040) or (WP_001069465.1 or EC53638_RS00310).

Glycine, serine and threonine metabolism
- 2-Aminobut-2-enoate + H2O ⇌ 2-Oxobutanoate + Ammonium in the cytosol. 2-Aminobut-2-enoate aminohydrolase (spontaneous), encoded by EC53638_RS21130.

Atrazine degradation
- Biuret + H2O ⇌ Allophanate + Ammonium in the cytosol. biuret amidohydrolase, encoded by WP_000114985.1 or EC53638_RS12930.
- Biuret + H2O + H+ ⇌ CO2 + Ammonium + Urea in the cytosol. Biuret amidohydrolase, encoded by EC53638_RS12930 or WP_000114985.1.

Transport, extracellular
- Benzamide [extracellular space] ⇌ Benzamide [periplasm]. Benzamide diffusion extracellular to periplasm, no gene assigned.

C5-branched dibasic acid metabolism
- (3S)-Citryl-CoA ⇌ Acetyl-CoA + H+ + Oxaloacetate in the cytosol. (3S)-citryl-CoA oxaloacetate-lyase (acetyl-CoA-forming), encoded by WP_000478709.1 or EC53638_RS00900.

Oxidative phosphorylation
- 2 Ferrocytochrome C + Hydrogen peroxide + 2 H+ → 2 Ferricytochrome c + 2 H2O in the cytosol. Cytochrome c peroxidase (EC 1.11.1.5), encoded by WP_000784825.1.
- H2O + Diphosphate → H+ + 2 phosphate in the cytosol. Inorganic Diphosphatase (EC 3.6.1.1), encoded by (WP_000055072.1 or EC53638_RS07595) or WP_000917138.1.

Steroid metabolism
- 25(S)-trihydroxycoprostanoyl-CoA + NAD+ ⇌ 3a,7a-Dihydroxy-5b-24-oxocholestanoyl-CoA + H+ + NADH in the cytosol. 3alpha,7alpha,24-trihydroxy-5beta-cholestanoyl-CoA oxidoreductase (NAD), encoded by EC53638_RS09895 or EC53638_RS18040.
- 11-deoxycorticosterone ⇌ 20-Hydroxy-3-oxopregn-4-en-21-al in the cytosol. 11-Deoxycorticosterone ketol-isomerase, encoded by EC53638_RS15515 or WP_000724153.1.

Biosynthesis of siderophore group nonribosomal peptides
- H2O + Isochorismate → 2,3-Dihydro-2,3-dihydroxybenzoate + Pyruvate in the cytosol. isochorismatase (EC 3.3.2.1), encoded by EC53638_RS03670 or WP_001007142.1.
- 2,3-Dihydro-2,3-dihydroxybenzoate + NAD+ ⇌ 2,3-Dihydroxybenzoate + H+ + NADH in the cytosol. 2,3-dihydro-2,3-dihydroxybenzoate dehydrogenase (EC 1.3.1.28), encoded by EC53638_RS03665.

Polyketide sugar unit biosynthesis
- CDP-4-dehydro-3-6-dideoxy-D-glucose + H2O + NAD+ ⇌ CDP-4-dehydro-6-deoxy-D-glucose + H+ + NADH in the cytosol. CDP-4-dehydro-3,6-dideoxy-D-glucose:NAD+ 3-oxydoreductase, encoded by WP_000667031.1 or WP_000643327.1.
- CDP-4-dehydro-3-6-dideoxy-D-glucose + H2O + NADP+ ⇌ CDP-4-dehydro-6-deoxy-D-glucose + H+ + NADPH in the cytosol. CDP-4-dehydro-3,6-dideoxy-D-glucose:NADP+ 3-oxydoreductase, encoded by WP_000667031.1 or WP_000643327.1.

Nicotine degradation
- 2,3-Dimethylmalate ⇌ Propionate + Pyruvate in the cytosol. 2,3-Dimethylmalate pyruvate-lyase, encoded by WP_000639996.1.

Diterpenoid biosynthesis
- 2-Oxoglutarate + Gibberellin A9 + O2 ⇌ CO2 + Gibberellin A4 + Succinate in the cytosol. (Gibberellin-9),2-oxoglutarate:oxygen oxidoreductase (3beta-hydroxylating), encoded by WP_000004027.1.
- 2-Oxoglutarate + Gibberellin 20 + O2 → CO2 + Gibberellin 1 + Succinate in the cytosol. (Gibberellin-20),2-oxoglutarate:oxygen oxidoreductase (3beta-hydroxylating), encoded by WP_000004027.1.

Heparan sulfate degradation
- H2O + Lactulose → D-Fructose + D-Galactose in the cytosol. B-galactosidase (Lactulose), encoded by 344610.7.1335_12.peg or 344610.7.3168_12.peg.

tRNA Charging
- L-Glutamyl-tRNA(Glu) + H+ + NADPH → L-Glutamate 1-semialdehyde + NADP+ + tRNA (Glu) in the cytosol. glutamyl-tRNA reductase (EC 1.2.1.70), encoded by WP_001295619.1 or EC53638_RS22575.
- ATP + L-glutamate + tRNA (Glu) → AMP + L-Glutamyl-tRNA(Glu) + Diphosphate in the cytosol. Glutamyl-tRNA synthetase (EC 6.1.1.17), encoded by EC53638_RS17810.

Glycosphingolipid metabolism
- gibberellin A1(1-) + H2O → GA2 + D-Galactose in the cytosol. Beta-Galactosidase (EC 3.2.1.23), encoded by EC53638_RS04840.

Arachidonic acid metabolism
- 5(S)-HPETE(1-) + 2 Reduced glutathione → 5(S)-HETE + Oxidized glutathione + H2O in the cytosol. Glutathione Peroxidase (EC 1.11.1.9), encoded by WP_001154167.1 or EC53638_RS24990.

Taurine and hypotaurine metabolism
- L-cysteate(1-) + H+ → CO2 + Taurine in the cytosol. 3-Sulfoalanine Carboxy-Lyase (EC 4.1.1.15, 4.1.1.29), encoded by WP_000978698.1 or WP_001300904.1.
- L-arginine + Taurine ⇌ Ornithine + Taurocyamine in the cytosol. L-arginine:taurine amidinotransferase, encoded by EC53638_RS17510 or EC53638_RS06815 or EC53638_RS02430 or EC53638_RS09105.

Histone phosphorylation
- Protein serine ⇌ [Protein]-D-serine in the cytosol. [Protein]-L-serine epimerase, encoded by EC53638_RS09000 or WP_000201837.1.
- ATP + Protein histidine → ADP + H+ + Protein N-pros-phosphohistidine in the cytosol. ATP:protein-L-histidine N(pi)-phosphotransferase, encoded by EC53638_RS18260 or WP_000095707.1 or EC53638_RS13800.

Limonene and pinene degradation
- cis-2-Methyl-5-isopropylhexa-2,5-dienal + H2O + NAD+ ⇌ cis-2-Methyl-5-isopropylhexa-2,5-dienoic acid + 2 H+ + NADH in the cytosol. cis-2-Methyl-5-isopropylhexa-2,5-dienal dehydrogenase, encoded by WP_000799956.1 or EC53638_RS12165.
- H2O + NAD+ + trans-2-Methyl-5-isopropylhexa-2,5-dienal ⇌ 2 H+ + NADH + trans-2-Methyl-5-isopropylhexa-2,5-dienoic acid in the cytosol. trans-2-Methyl-5-isopropylhexa-2,5-dienal dehydrogenase, encoded by WP_000799956.1 or EC53638_RS12165.

Naphthalene degradation
- 2-Methylnaphthalene + Fumarate → Naphthyl-2-methyl-succinic acid in the cytosol. Spore photoproduct lyase (EC 4.1.99.-), encoded by WP_001076997.1.
- Naphthyl-2-methyl-succinic acid + Succinyl-CoA ⇌ Naphthyl-2-methyl-succinyl-CoA + Succinate in the cytosol. Acetyl-CoA:acetoacetyl-CoA transferase, alpha subunit (EC 2.8.3.8) (EC 2.8.3.-), encoded by (EC53638_RS19020 or EC53638_RS24900) and (EC53638_RS19015 or EC53638_RS24900).

D-Arginine and D-ornithine metabolism
- Ornithine ⇌ D-ornithinium(1+) in the cytosol. Ornithine racemase, encoded by EC53638_RS18040 or EC53638_RS09895.

Cyanoamino acid metabolism
- (Z)-Phenylacetaldehyde oxime ⇌ Benzyl cyanide + H2O in the cytosol. (Z)-phenylacetaldehyde-oxime hydro-lyase, encoded by EC53638_RS22470 or EC53638_RS08540.

CoA catabolism
- H2O + pantetheine → cysteaminium + (R)-Pantothenate in the cytosol. (R)-Pantetheine Amidohydrolase (EC 3.5.1.92), encoded by WP_000368506.1 or EC53638_RS25165.
- N-[(R)-pantothenoyl]-L-cysteinate + ATP ⇌ N-((R)-4-Phosphopantothenoyl)-L-cysteine + ADP + H+ in the cytosol. ATP:Pantothenate 4-Phosphotransferase (EC 2.7.1.33), encoded by EC53638_RS08965.

Lipoate metabolism
- ATP + Lipoate ⇌ lipoyl-AMP(1-) + Diphosphate in the cytosol. RE1944 (EC 2.3.1.65), encoded by EC53638_RS06945 or EC53638_RS06950.

Carbon fixation in photosynthetic organisms
- H2O + Sedoheptulose 1,7-bisphosphate → phosphate + Sedoheptulose 7-phosphate in the cytosol. Sedoheptulose 1,7-bisphosphate 1-phosphohydrolase, encoded by EC53638_RS20410.

Isoquinoline alkaloid biosynthesis
- S-Adenosyl-L-methionine + Phospholipid olefinic fatty acid ⇌ S-Adenosyl-L-homocysteine + H+ + Phospholipid methylene fatty acid in the cytosol. S-Adenosyl-L-methionine:unsaturated-phospholipid methyltransferase, encoded by EC53638_RS09950.

Selenoamino acid metabolism
- H2O + Se-Adenosylselenohomocysteine → Adenosine + Selenohomocysteine in the cytosol. Se-Adenosylselenohomocysteine Hydrolase (EC 3.3.1.1), encoded by WP_001007142.1.
- ATP + H2O + Selenide → AMP + phosphate + Selenophosphate in the cytosol. Selenophosphate Synthase (EC 2.7.9.3), encoded by EC53638_RS25270 or (WP_001300586.1 or WP_000371928.1).

Bile acid synthesis
- NAD+ + 5beta-cholestane-3alpha,7alpha,26-triol ⇌ H+ + NADH + 3alpha,7alpha-dihydroxy-5beta-cholestan-26-al in the cytosol. Alcohol Dehydrogenase Bile Acid Biosynthesis, encoded by EC53638_RS23940 or EC53638_RS07405 or EC53638_RS11285 or WP_001058802.1 or WP_000855625.1 or EC53638_RS22730.